De Novo Triacylglycerol Biosynthesis TG(20:1(11Z)/18:4(6Z,9Z,12Z,15Z)/20:1(11Z)) (SMP0155541)

Organism: Bos taurus
Category: Metabolite Pathway / Metabolic
Propagated by homology from SMP0022914

Description:
A triglyceride (TG, triacylglycerol, TAG, or triacylglyceride) is an ester derived from glycerol and three fatty acids. Triglycerides are the main constituents of body fat in humans and other animals, as well as vegetable fat. They are also present in the blood to enable the bidirectional transference of adipose fat and blood glucose from the liver, and are a major component of human skin oils. (Wikipedia) De novo biosynthesis of triglycerides is also known as the phosphatidic acid pathway, and it is mainly associated with the liver and adipose tissue. All membrane-localized enzymes are coloured dark green in the image. First, dihydroxyacetone phosphate (or glycerone phosphate) from glycolysis is used by the cytosolic enzyme glycerol-3-phosphate dehydrogenase [NAD(+)] to synthesize sn-glycerol 3-phosphate. Second, the mitochondrial outer membrane enzyme glycerol-3-phosphate acyltransferase esterifies an acyl-group to the sn-1 position of sn-glycerol 3-phosphate to form 1-acyl-sn-glycerol 3-phosphate (lysophosphatidic acid or LPA). The next three steps are localized to the endoplasmic reticulum membrane. The enzyme 1-acyl-sn-glycerol-3-phosphate acyltransferase converts LPA into phosphatidic acid (1,2-diacyl-sn-glycerol 3-phosphate) by esterifying an acyl-group to the sn-2 position of the glycerol backbone. Next, magnesium-dependent phosphatidate phosphatase catalyzes the conversion of phosphatidic acid into diacylglycerol. Last, the enzyme diacylglycerol O-acyltransferase synthesizes triacylglycerol from diacylglycerol and a fatty acyl-CoA.

Reactions among these elements:
1. Dihydroxyacetone phosphate + NADH => Glycerol 3-phosphate + NAD; catalyst: Glycerol-3-phosphate dehydrogenase [NAD(+)], cytoplasmic (GPD1)
2. Gondoyl-CoA + Glycerol 3-phosphate => Coenzyme A + LysoPA(20:1(11Z)/0:0); catalyst: Glycerol-3-phosphate acyltransferase (GNPAT)
3. LysoPA(20:1(11Z)/0:0) + Stearidonoyl-CoA => Coenzyme A + PA(20:1(11Z)/18:4(6Z,9Z,12Z,15Z)); catalyst: 1-Acyl-sn-glycerol-3-phosphate acyltransferase
4. PA(20:1(11Z)/18:4(6Z,9Z,12Z,15Z)) + Water => DG(20:1(11Z)/18:4(6Z,9Z,12Z,15Z)/0:0) + Phosphate; catalyst: Phosphatidate phosphatase
5. DG(20:1(11Z)/18:4(6Z,9Z,12Z,15Z)/0:0) + Gondoyl-CoA => TG(20:1(11Z)/18:4(6Z,9Z,12Z,15Z)/20:1(11Z)) + Coenzyme A; catalyst: Diacylglycerol O-acyltransferase

Proteins:
Glycerol-3-phosphate dehydrogenase [NAD(+)], cytoplasmic (GPD1, Q5EA88)

Metabolites:
Coenzyme A; DG(20:1(11Z)/18:4(6Z,9Z,12Z,15Z)/0:0); Dihydroxyacetone phosphate; Glycerol 3-phosphate; Gondoyl-CoA; Hydrogen Ion; LysoPA(20:1(11Z)/0:0); NAD; NADH; PA(20:1(11Z)/18:4(6Z,9Z,12Z,15Z)); Phosphate; Stearidonoyl-CoA; TG(20:1(11Z)/18:4(6Z,9Z,12Z,15Z)/20:1(11Z)); Water

References:
PMID 16305752, PMID 16276094, PMID 11860120, PMID 19393038, PMID 11827942, PMID 12077321